Ubiquinone and other terpenoid-quinone biosynthesis - Salinibacter ruber M8
KEGG pathway srm00130
Organism: Salinibacter ruber M8 (Prokaryotes > Bacteria > Rhodothermota > Salinibacter)
The steps and any description are KEGG's general ones. This genome's genes are matched to them by orthology.
Class: Metabolism > Metabolism of cofactors and vitamins

## Menaquinone biosynthesis, chorismate (+ polyprenyl-PP) => menaquinol (module M00116, partly present)
1) Chorismate <=> Isochorismate (R01717, EC 5.4.4.2). Catalysed by menaquinone-specific isochorismate synthase: menF (SRM_01544).
2) Isochorismate => 2-Succinyl-5-enolpyruvyl-6-hydroxy-3-cyclohexene-1-carboxylate. Isochorismate + 2-Oxoglutarate <=> 2-Succinyl-5-enolpyruvyl-6-hydroxy-3-cyclohexene-1-carboxylate + CO2 (R08165, EC 2.2.1.9). Catalysed by 2-succinyl-5-enolpyruvyl-6-hydroxy-3-cyclohexene-1-carboxylate synthase: menD (SRM_01545).
3) 2-Succinyl-5-enolpyruvyl-6-hydroxy-3-cyclohexene-1-carboxylate => (1R,6R)-6-Hydroxy-2-succinylcyclohexa-2,4-diene-1-carboxylate. Reaction R08166. No gene is listed for this step.
4) (1R,6R)-6-Hydroxy-2-succinylcyclohexa-2,4-diene-1-carboxylate => 2-Succinylbenzoate. 2-Succinylbenzoate + H2O <=> (1R,6R)-6-Hydroxy-2-succinylcyclohexa-2,4-diene-1-carboxylate (R04031, EC 4.2.1.113). Catalysed by o-succinylbenzoate synthase: menC (SRM_01548).
5) 2-Succinylbenzoate => 2-Succinylbenzoyl-CoA. ATP + 2-Succinylbenzoate + CoA <=> AMP + Diphosphate + 2-Succinylbenzoyl-CoA (R04030, EC 6.2.1.26). Catalysed by o-succinylbenzoate---CoA ligase: menE (SRM_01549).
6) 2-Succinylbenzoyl-CoA <=> 1,4-Dihydroxy-2-naphthoyl-CoA. 2-Succinylbenzoyl-CoA <=> 1,4-Dihydroxy-2-naphthoyl-CoA + H2O (R07263, EC 4.1.3.36). Catalysed by naphthoate synthase: menB (SRM_02979).
7) 1,4-Dihydroxy-2-naphthoyl-CoA => 1,4-Dihydroxy-2-naphthoate. 1,4-Dihydroxy-2-naphthoyl-CoA + H2O <=> 1,4-Dihydroxy-2-naphthoate + CoA (R07262, EC 3.1.2.28). Catalysed by 1,4-dihydroxy-2-naphthoyl-CoA hydrolase: SRM_02950.
8) 1,4-Dihydroxy-2-naphthoate + all-trans-Polyprenyl diphosphate => Demethylmenaquinol. all-trans-Polyprenyl diphosphate + 1,4-Dihydroxy-2-naphthoate <=> Demethylmenaquinol + Diphosphate + CO2 (R10757, EC 2.5.1.74). Catalysed by 1,4-dihydroxy-2-naphthoate polyprenyltransferase: menA (SRM_01547).
9) Demethylmenaquinol => Menaquinol. Demethylmenaquinol + S-Adenosyl-L-methionine <=> Menaquinol + S-Adenosyl-L-homocysteine (R09736, EC 2.1.1.163). Catalysed by demethylmenaquinone methyltransferase / 2-methoxy-6-polyprenyl-1,4-benzoquinol methylase: ubiE (SRM_01002).

## Further reactions
  2-Methoxy-6-all-trans-polyprenyl-1,4-benzoquinol => 5-Methoxy-2-methyl-3-(all-trans-polyprenyl)benzene-1,4-diol. S-Adenosyl-L-methionine + 2-Methoxy-6-all-trans-polyprenyl-1,4-benzoquinol <=> S-Adenosyl-L-homocysteine + 5-Methoxy-2-methyl-3-(all-trans-polyprenyl)benzene-1,4-diol (R09737, EC 2.1.1.201). Catalysed by demethylmenaquinone methyltransferase / 2-methoxy-6-polyprenyl-1,4-benzoquinol methylase: ubiE.
  Chorismate => 3-[(1-Carboxyvinyl)oxy]benzoate. Chorismate <=> 3-[(1-Carboxyvinyl)oxy]benzoate + H2O (R10666, EC 4.2.1.151). Catalysed by chorismate dehydratase: SRM_01825.
  3-(4-Hydroxyphenyl)pyruvate => Homogentisate. 3-(4-Hydroxyphenyl)pyruvate + Oxygen <=> Homogentisate + CO2 (R02521, EC 1.13.11.27). Catalysed by 4-hydroxyphenylpyruvate dioxygenase: hpd (SRM_01565).
  2-Polyprenyl-6-methoxy-1,4-benzoquinone + S-Adenosyl-L-methionine <=> 2-Polyprenyl-3-methyl-6-methoxy-1,4-benzoquinone + S-Adenosyl-L-homocysteine (R08774). Catalysed by demethylmenaquinone methyltransferase / 2-methoxy-6-polyprenyl-1,4-benzoquinol methylase: ubiE.
